SRR9205702.asm1 (Gibbons-Lab/2021_microbiome_course_data): Energy Production and Conversion
Organism: an organism or community that the file does not name
4 reactions and 3 genes.
The model file names no subsystems; reactions are grouped by the subsystem or pathway that their identifiers have in BiGG, VMH, KEGG or MetaCyc, so a group may be only a fragment of its pathway.

- Acetate + ATP + Coenzyme A -> Acetyl-CoA + AMP + Diphosphate in the cytosol. Acetyl-CoA synthetase, encoded by k141_1_50.
- ATP + Sedoheptulose 7-phosphate -> ADP + Sedoheptulose 1,7-bisphosphate + H+ in the cytosol. Phosphofructokinase (s7p), encoded by k141_1_105.
- ATP + D-Ribulose -> ADP + D-Ribulose 5-phosphate + H+ in the cytosol. D-ribulokinase (reversible), no gene assigned.
- Flavin adenine dinucleotide oxidized + 2 H+ + Menaquinone 7 + Succinate -> Flavin adenine dinucleotide reduced + Fumarate + Menaquinol 7 in the cytosol. Succinate dehydrogenase dehydrogenase (menaquinone 8 as acceptor), encoded by k141_1_118.

Genes: k141_1_50, k141_1_105, k141_1_118